Glutamicibacter_sp_S1_bc1_testmultiplegenomes (TheMEMOLab/SalmonMicrobialGenomeAtlas_SMGA): Sulfur metabolism
Organism: an organism or community that the file does not name
5 reactions and 9 genes.

1. Sulfite reductase (ferredoxin)
   3 Oxidized ferredoxin + 3 Water + Hydrogen sulfide <-> 3 Reduced ferredoxin + 2 proton + Sulfite  (cytosol)
   Genes: Glutamicibacter_sp._S1_bc1__testmultiplegenomes.RAST.CDS.296

2. Thiosulfate Sulfurtransferase
   hydrogen cyanide + thiosulfate(2-) <-> proton + Sulfite + thiocyanate  (cytosol)
   Genes: Glutamicibacter_sp._S1_bc1__testmultiplegenomes.RAST.CDS.432 or Glutamicibacter_sp._S1_bc1__testmultiplegenomes.RAST.CDS.3337

3. Sulfate adenyltransferase, EC 2.7.7.4
   ATP + GTP + Water + sulfate -> 5-adenylyl sulfate(2-) + GDP + hydrogenphosphate + Diphosphate  (cytosol)
   Genes: Glutamicibacter_sp._S1_bc1__testmultiplegenomes.RAST.CDS.294 and Glutamicibacter_sp._S1_bc1__testmultiplegenomes.RAST.CDS.293

4. AMP,sulfite:thioredoxin-disulfide oxidoreductase(adenosine-5-phosphosulfate-forming)
   Water + Phosphoadenosine phosphosulfate + Reduced thioredoxin -> AMP + 2 proton + hydrogenphosphate + Sulfite + Oxidized thioredoxin  (cytosol)
   Genes: Glutamicibacter_sp._S1_bc1__testmultiplegenomes.RAST.CDS.295

5. Thioredoxin reductase (EC 1.8.1.9)
   proton + Nicotinamide adenine dinucleotide phosphate - reduced + Oxidized thioredoxin <-> Nicotinamide adenine dinucleotide phosphate + Reduced thioredoxin  (cytosol)
   Genes: Glutamicibacter_sp._S1_bc1__testmultiplegenomes.RAST.CDS.1848 or Glutamicibacter_sp._S1_bc1__testmultiplegenomes.RAST.CDS.211 or Glutamicibacter_sp._S1_bc1__testmultiplegenomes.RAST.CDS.1973

Genes: Glutamicibacter_sp._S1_bc1__testmultiplegenomes.RAST.CDS.296, Glutamicibacter_sp._S1_bc1__testmultiplegenomes.RAST.CDS.295, Glutamicibacter_sp._S1_bc1__testmultiplegenomes.RAST.CDS.294, Glutamicibacter_sp._S1_bc1__testmultiplegenomes.RAST.CDS.293, Glutamicibacter_sp._S1_bc1__testmultiplegenomes.RAST.CDS.432, Glutamicibacter_sp._S1_bc1__testmultiplegenomes.RAST.CDS.3337, Glutamicibacter_sp._S1_bc1__testmultiplegenomes.RAST.CDS.1848, Glutamicibacter_sp._S1_bc1__testmultiplegenomes.RAST.CDS.211, Glutamicibacter_sp._S1_bc1__testmultiplegenomes.RAST.CDS.1973